Sphingolipid metabolism - Aureimonas sp. AU20
KEGG pathway aua00600
Organism: Aureimonas sp. AU20 (Prokaryotes > Bacteria > Alphaproteobacteria > Aureimonas)
Derived from the reference map by orthology, which does not show that the pathway is active here.
Class: Metabolism > Lipid metabolism

Reactions:
* Digalactosylceramide => Galactosylceramide. Digalactosylceramide + H2O <=> Galactosylceramide + D-Galactose (R04019, EC 3.2.1.22). Catalysed by alpha-galactosidase: M673_01610, M673_01620.
* alpha-D-Galactosyl-(1->4)-beta-D-galactosyl-(1->4)-beta-D-glucosyl-(1<->1)-ceramide => Lactosylceramide. alpha-D-Galactosyl-(1->4)-beta-D-galactosyl-(1->4)-beta-D-glucosyl-(1<->1)-ceramide + H2O <=> D-Galactose + Lactosylceramide (R03618, EC 3.2.1.22). Catalysed by alpha-galactosidase: M673_01610, M673_01620.
